Heme synthesis in Haemophilus influenzae PittAA
Subsystem of AGORA2 Haemophilus influenzae PittAA, a genome-scale metabolic model of Haemophilus influenzae PittAA, version 2.01. It holds 5 reactions and 1 gene.
Reactions are grouped by the subsystem they have in other AGORA2 strains.

1. Ferrochelatase, Cytosol (FCLTc)
   Fe2+ + Protoporphyrin -> 2 proton + Protoheme  (cytoplasm)
   Genes: CGSHIAA_RS09430

2. glutamate-1-semialdehyde aminotransferase (G1SAT), EC 5.4.3.8
   L-Glutamate 1-semialdehyde <-> 5-Amino-4-oxopentanoate  (cytoplasm)

3. Porphobilinogen Synthase (PPBNGS), EC 4.2.1.24
   2 5-Amino-4-oxopentanoate -> 2 Water + proton + Porphobilinogen  (cytoplasm)

4. Hydroxymethylbilane Synthase (HMBS), EC 2.5.1.61, 4.3.1.8
   Water + 4 Porphobilinogen -> Hydroxymethylbilane + 4 Ammonium  (cytoplasm)

5. Uroporphyrinogen-Iii Synthase (UPP3S), EC 4.2.1.75
   Hydroxymethylbilane -> Water + Uroporphyrinogen III  (cytoplasm)